modelKMX_galactosidase (edkerk/pcSecYeastSpecies): Transport (part 65 of 103)
Organism: an organism or community that the file does not name
21473 reactions and 269 genes.
The model file names no subsystems; reactions are grouped by the subsystem or pathway that their identifiers have in BiGG, VMH, KEGG or MetaCyc, so a group may be only a fragment of its pathway.

reaction | equation | compartment | EC | gene rule | PMID
r_1403_21_complex_formation | KLMA_60221_folding [cell envelope] → r 1403 21 complex [cytoplasm] | several | - | - | -
r_1559_21_complex_formation | KLMA_60221_folding [cell envelope] → r 1559 21 complex [cytoplasm] | several | - | - | -
r_1560_21_complex_formation | KLMA_60221_folding [cell envelope] → r 1560 21 complex [cytoplasm] | several | - | - | -
Importing KLMA_60226 into m | KLMA 60226 peptide [cytoplasm] → KLMA 60226 peptide [mitochondrion] | several | - | - | -
export KLMA_60226 subunit from m | KLMA 60226 subunit [mitochondrion] → KLMA 60226 subunit [cytoplasm] | several | - | - | -
Importing KLMA_60243 into p | KLMA 60243 peptide [cytoplasm] → KLMA 60243 peptide [peroxisome] | several | - | - | -
export KLMA_60243 subunit from p | KLMA 60243 subunit [peroxisome] → KLMA 60243 subunit [cytoplasm] | several | - | - | -
Importing KLMA_60252 into n | KLMA 60252 peptide [cytoplasm] → KLMA 60252 peptide [nucleus] | several | - | - | -
export KLMA_60252 subunit from n | KLMA 60252 subunit [nucleus] → KLMA 60252 subunit [cytoplasm] | several | - | - | -
KLMA_60256 Signal peptidase | H2O [cytoplasm] + KLMA 60256 translocate 3 [cytoplasm] → KLMA_60256 [endoplasmic reticulum] + KLMA_60256_sp [endoplasmic reticulum] | several | - | - | -
KLMA_60256_ERNG_NG_OSTC_complex ER N-glycosylation | 4 Glucose(3)Mannose(9)GlucoseNAc(2)-PP-dolichol [endoplasmic reticulum] + KLMA_60256 [endoplasmic reticulum] → 4 dolichyl phosphate[endoplasmic reticulum] + KLMA_60256_G3M9 [endoplasmic reticulum] | several | - | - | -
KLMA_60256_export sp to cytosol | KLMA_60256_sp [endoplasmic reticulum] → KLMA 60256 sp [cytoplasm] | several | - | - | -
KLMA_60256_M9_Survaliancecplx formation of misfoled protein_Yos9p_Hrd1p_Hrd3p | 8 Ubiquitin for Transfer [cytoplasm] + KLMA_60256_M9_misf_G5 [endoplasmic reticulum] → 8 Ubiquitin [cytoplasm] + KLMA 60256 M9 misf G6 [cytoplasm] | several | - | - | -
KLMA 60256 M9 ERAD sec Dsk2p Rad23p Png1p Uba1p complex | KLMA 60256 M9 misf G6 [cytoplasm] → 8 N-acetyl-alpha-D-glucosamine 1-phosphate [cytoplasm] + 28 D-mannose [endoplasmic reticulum] + KLMA 60256 misfolding [cytoplasm] | several | - | - | -
KLMA 60256 M8 GNG G4 mature LDSV Arf1p Sec3p Sec5p Sec6p Sec8p Sec10p Sec15p Exo70p Exo84p Sec4p Chc1p Clc1p | H2O [cytoplasm] + GTP [cytoplasm] + KLMA 60256 M8 GNG G4 mature[Golgi] [Golgi] → H+ [cytoplasm] + phosphate [cytoplasm] + GDP [cytoplasm] + KLMA_60256_folding [cell envelope] | several | - | - | -
r_1703_1_complex_formation | KLMA_60256_folding [cell envelope] → r 1703 1 complex [cytoplasm] | several | - | - | -
KLMA_60263 Signal peptidase | H2O [cytoplasm] + KLMA 60263 translocate 3 [cytoplasm] → KLMA_60263 [endoplasmic reticulum] + KLMA_60263_sp [endoplasmic reticulum] | several | - | - | -
KLMA_60263_ERNG_NG_OSTC_complex ER N-glycosylation | 2 Glucose(3)Mannose(9)GlucoseNAc(2)-PP-dolichol [endoplasmic reticulum] + KLMA_60263 [endoplasmic reticulum] → 2 dolichyl phosphate[endoplasmic reticulum] + KLMA_60263_G3M9 [endoplasmic reticulum] | several | - | - | -
KLMA_60263_export sp to cytosol | KLMA_60263_sp [endoplasmic reticulum] → KLMA 60263 sp [cytoplasm] | several | - | - | -
KLMA 60263 M9 ERADM sec Sbh1p Sss1p Ssh1p Cdc48p Ubx2p Ufd1p Npl4p complex | 8 Ubiquitin for Transfer [cytoplasm] + KLMA_60263_M9_misf_G5 [endoplasmic reticulum] → 8 Ubiquitin [cytoplasm] + KLMA 60263 M9 misf G6 [cytoplasm] | several | - | - | -
KLMA 60263 M9 ERAD sec Dsk2p Rad23p Png1p Uba1p complex | KLMA 60263 M9 misf G6 [cytoplasm] → 4 N-acetyl-alpha-D-glucosamine 1-phosphate [cytoplasm] + 14 D-mannose [endoplasmic reticulum] + KLMA 60263 misfolding [cytoplasm] | several | - | - | -
KLMA 60263 M8 GNG G4 mature GLER COPI formation Arf1p Gea1p Gea2p Rer1p Erd2p Cop1p Sec26p Sec27p Sec21p Ret2p Sec28p Ret3p | 2 H2O [cytoplasm] + 2 GTP [cytoplasm] + KLMA 60263 M8 GNG G4 mature[Golgi] [Golgi] → 2 H+ [cytoplasm] + 2 phosphate [cytoplasm] + 2 GDP [cytoplasm] + KLMA 60263 M8 GNG G4 mature COPI G1 [cytoplasm] | several | - | - | -
KLMA 60263 M8 GNG G4 mature GLER COPI uncoating and fission Rer1p Ret2p Cop1p Sec27p Sec21p Bet1p | KLMA 60263 M8 GNG G4 mature COPI G1 [cytoplasm] → KLMA_60263_mature [endoplasmic reticulum] | several | - | - | -
Importing KLMA_60271 into m | KLMA 60271 peptide [cytoplasm] → KLMA 60271 peptide [mitochondrion] | several | - | - | -
export KLMA_60271 subunit from m | KLMA 60271 subunit [mitochondrion] → KLMA 60271 subunit [cytoplasm] | several | - | - | -
KLMA_60275_Post_translation_PSTA_sec_BIP_NEFS_complex | 11 ATP [cytoplasm] + 11 H2O [cytoplasm] + KLMA 60275 translocate 3 [cytoplasm] → 11 H+ [cytoplasm] + 11 ADP [cytoplasm] + 11 phosphate [cytoplasm] + KLMA_60275 [endoplasmic reticulum] | several | - | - | -
KLMA_60275_Survaliancecplx formation of misfoled protein_Yos9p_Hrd1p_Hrd3p | 8 Ubiquitin for Transfer [cytoplasm] + KLMA_60275_misf_G5 [endoplasmic reticulum] → 8 Ubiquitin [cytoplasm] + KLMA 60275 misf G6 [cytoplasm] | several | - | - | -
KLMA 60275 mature LDSV Arf1p Sec3p Sec5p Sec6p Sec8p Sec10p Sec15p Exo70p Exo84p Sec4p Chc1p Clc1p | H2O [cytoplasm] + GTP [cytoplasm] + KLMA 60275 mature[Golgi] [Golgi] → H+ [cytoplasm] + phosphate [cytoplasm] + GDP [cytoplasm] + KLMA_60275_folding [cell envelope] | several | - | - | -
r_0366_complex_formation | KLMA_60275_folding [cell envelope] → r 0366 complex [cytoplasm] | several | - | - | -
r_0367_complex_formation | KLMA_60275_folding [cell envelope] → r 0367 complex [cytoplasm] | several | - | - | -
KLMA_60281_Post_translation_PSTB_sec_Get1_Get2_complex | KLMA 60281 translocate 2 [cytoplasm] → KLMA_60281 [endoplasmic reticulum] | several | - | - | -
KLMA 60281 GPI G6 M9 ERADM sec Sbh1p Sss1p Ssh1p Cdc48p Ubx2p Ufd1p Npl4p complex | 8 Ubiquitin for Transfer [cytoplasm] + KLMA_60281_GPI_G6_M9_misf_G5 [endoplasmic reticulum] → 8 Ubiquitin [cytoplasm] + KLMA 60281 GPI G6 M9 misf G6 [cytoplasm] | several | - | - | -
KLMA 60281 GPI G6 M9 ERAD sec Dsk2p Rad23p Png1p Uba1p complex | KLMA 60281 GPI G6 M9 misf G6 [cytoplasm] → 2 N-acetyl-alpha-D-glucosamine 1-phosphate [cytoplasm] + 7 D-mannose [endoplasmic reticulum] + KLMA 60281 misfolding [cytoplasm] | several | - | - | -
KLMA 60281 GPI G6 M8 GNG G4 mature GLER COPI formation Arf1p Gea1p Gea2p Rer1p Erd2p Cop1p Sec26p Sec27p Sec21p Ret2p Sec28p Ret3p | 2 H2O [cytoplasm] + 2 GTP [cytoplasm] + KLMA 60281 GPI G6 M8 GNG G4 mature[Golgi] [Golgi] → 2 H+ [cytoplasm] + 2 phosphate [cytoplasm] + 2 GDP [cytoplasm] + KLMA 60281 GPI G6 M8 GNG G4 mature COPI G1 [cytoplasm] | several | - | - | -
KLMA 60281 GPI G6 M8 GNG G4 mature GLER COPI uncoating and fission Rer1p Ret2p Cop1p Sec27p Sec21p Bet1p | KLMA 60281 GPI G6 M8 GNG G4 mature COPI G1 [cytoplasm] → KLMA_60281_mature [endoplasmic reticulum] | several | - | - | -
Importing KLMA_60284 into n | KLMA 60284 peptide [cytoplasm] → KLMA 60284 peptide [nucleus] | several | - | - | -
export KLMA_60284 subunit from n | KLMA 60284 subunit [nucleus] → KLMA 60284 subunit [cytoplasm] | several | - | - | -
KLMA_60294_Post_translation_PSTA_sec_BIP_NEFS_complex | 5 ATP [cytoplasm] + 5 H2O [cytoplasm] + KLMA 60294 translocate 3 [cytoplasm] → 5 H+ [cytoplasm] + 5 ADP [cytoplasm] + 5 phosphate [cytoplasm] + KLMA_60294 [endoplasmic reticulum] | several | - | - | -
KLMA_60294_Survaliancecplx formation of misfoled protein_Yos9p_Hrd1p_Hrd3p | 8 Ubiquitin for Transfer [cytoplasm] + KLMA_60294_misf_G5 [endoplasmic reticulum] → 8 Ubiquitin [cytoplasm] + KLMA 60294 misf G6 [cytoplasm] | several | - | - | -
KLMA 60294 mature LDSV Arf1p Sec3p Sec5p Sec6p Sec8p Sec10p Sec15p Exo70p Exo84p Sec4p Chc1p Clc1p | H2O [cytoplasm] + GTP [cytoplasm] + KLMA 60294 mature[Golgi] [Golgi] → H+ [cytoplasm] + phosphate [cytoplasm] + GDP [cytoplasm] + KLMA_60294_folding [cell envelope] | several | - | - | -
r_1223_15_complex_formation | KLMA_60294_folding [cell envelope] → r 1223 15 complex [cytoplasm] | several | - | - | -
r_1225_15_complex_formation | KLMA_60294_folding [cell envelope] → r 1225 15 complex [cytoplasm] | several | - | - | -
r_1227_14_complex_formation | KLMA_60294_folding [cell envelope] → r 1227 14 complex [cytoplasm] | several | - | - | -
r_1229_14_complex_formation | KLMA_60294_folding [cell envelope] → r 1229 14 complex [cytoplasm] | several | - | - | -
r_1231_14_complex_formation | KLMA_60294_folding [cell envelope] → r 1231 14 complex [cytoplasm] | several | - | - | -
r_1280_14_complex_formation | KLMA_60294_folding [cell envelope] → r 1280 14 complex [cytoplasm] | several | - | - | -
r_1287_14_complex_formation | KLMA_60294_folding [cell envelope] → r 1287 14 complex [cytoplasm] | several | - | - | -
r_1290_14_complex_formation | KLMA_60294_folding [cell envelope] → r 1290 14 complex [cytoplasm] | several | - | - | -
r_1300_13_complex_formation | KLMA_60294_folding [cell envelope] → r 1300 13 complex [cytoplasm] | several | - | - | -
r_1302_14_complex_formation | KLMA_60294_folding [cell envelope] → r 1302 14 complex [cytoplasm] | several | - | - | -
KLMA_60323 Signal peptidase | H2O [cytoplasm] + KLMA 60323 translocate 3 [cytoplasm] → KLMA_60323 [endoplasmic reticulum] + KLMA_60323_sp [endoplasmic reticulum] | several | - | - | -
KLMA_60323_ERNG_NG_OSTC_complex ER N-glycosylation | 3 Glucose(3)Mannose(9)GlucoseNAc(2)-PP-dolichol [endoplasmic reticulum] + KLMA_60323 [endoplasmic reticulum] → 3 dolichyl phosphate[endoplasmic reticulum] + KLMA_60323_G3M9 [endoplasmic reticulum] | several | - | - | -
KLMA_60323_export sp to cytosol | KLMA_60323_sp [endoplasmic reticulum] → KLMA 60323 sp [cytoplasm] | several | - | - | -
KLMA_60323_M9_Survaliancecplx formation of misfoled protein_Yos9p_Hrd1p_Hrd3p | 8 Ubiquitin for Transfer [cytoplasm] + KLMA_60323_M9_misf_G5 [endoplasmic reticulum] → 8 Ubiquitin [cytoplasm] + KLMA 60323 M9 misf G6 [cytoplasm] | several | - | - | -
KLMA 60323 M9 ERAD sec Dsk2p Rad23p Png1p Uba1p complex | KLMA 60323 M9 misf G6 [cytoplasm] → 6 N-acetyl-alpha-D-glucosamine 1-phosphate [cytoplasm] + 21 D-mannose [endoplasmic reticulum] + KLMA 60323 misfolding [cytoplasm] | several | - | - | -
KLMA 60323 M8 GNG G4 mature LDSV Arf1p Sec3p Sec5p Sec6p Sec8p Sec10p Sec15p Exo70p Exo84p Sec4p Chc1p Clc1p | H2O [cytoplasm] + GTP [cytoplasm] + KLMA 60323 M8 GNG G4 mature[Golgi] [Golgi] → H+ [cytoplasm] + phosphate [cytoplasm] + GDP [cytoplasm] + KLMA_60323_folding [cell envelope] | several | - | - | -
r_1608_3_fwd_complex_formation | KLMA_60323_folding [cell envelope] → r 1608 3 fwd complex [cytoplasm] | several | - | - | -
r_1608_3_rvs_complex_formation | KLMA_60323_folding [cell envelope] → r 1608 3 rvs complex [cytoplasm] | several | - | - | -
r_1678_2_fwd_complex_formation | KLMA_60323_folding [cell envelope] → r 1678 2 fwd complex [cytoplasm] | several | - | - | -
r_1678_2_rvs_complex_formation | KLMA_60323_folding [cell envelope] → r 1678 2 rvs complex [cytoplasm] | several | - | - | -
KLMA_60327_Post_translation_PSTA_sec_BIP_NEFS_complex | 17 ATP [cytoplasm] + 17 H2O [cytoplasm] + KLMA 60327 translocate 3 [cytoplasm] → 17 H+ [cytoplasm] + 17 ADP [cytoplasm] + 17 phosphate [cytoplasm] + KLMA_60327 [endoplasmic reticulum] | several | - | - | -
KLMA_60327_ERNG_NG_OSTC_complex ER N-glycosylation | 2 Glucose(3)Mannose(9)GlucoseNAc(2)-PP-dolichol [endoplasmic reticulum] + KLMA_60327 [endoplasmic reticulum] → 2 dolichyl phosphate[endoplasmic reticulum] + KLMA_60327_G3M9 [endoplasmic reticulum] | several | - | - | -
KLMA_60327_M9_Survaliancecplx formation of misfoled protein_Yos9p_Hrd1p_Hrd3p | 8 Ubiquitin for Transfer [cytoplasm] + KLMA_60327_M9_misf_G5 [endoplasmic reticulum] → 8 Ubiquitin [cytoplasm] + KLMA 60327 M9 misf G6 [cytoplasm] | several | - | - | -
KLMA 60327 M9 ERAD sec Dsk2p Rad23p Png1p Uba1p complex | KLMA 60327 M9 misf G6 [cytoplasm] → 4 N-acetyl-alpha-D-glucosamine 1-phosphate [cytoplasm] + 14 D-mannose [endoplasmic reticulum] + KLMA 60327 misfolding [cytoplasm] | several | - | - | -
KLMA 60327 M8 GNG G4 mature transportFromGolgiToOthercompartment | KLMA 60327 M8 GNG G4 mature[Golgi] [Golgi] → KLMA 60327 folding [cytoplasm] | several | - | - | -
Importing KLMA_60335 into m | KLMA 60335 peptide [cytoplasm] → KLMA 60335 peptide [mitochondrion] | several | - | - | -
export KLMA_60335 subunit from m | KLMA 60335 subunit [mitochondrion] → KLMA 60335 subunit [cytoplasm] | several | - | - | -
KLMA_60338_Post_translation_PSTA_sec_BIP_NEFS_complex | 9 ATP [cytoplasm] + 9 H2O [cytoplasm] + KLMA 60338 translocate 3 [cytoplasm] → 9 H+ [cytoplasm] + 9 ADP [cytoplasm] + 9 phosphate [cytoplasm] + KLMA_60338 [endoplasmic reticulum] | several | - | - | -
KLMA_60338_Survaliancecplx formation of misfoled protein_Yos9p_Hrd1p_Hrd3p | 8 Ubiquitin for Transfer [cytoplasm] + KLMA_60338_misf_G5 [endoplasmic reticulum] → 8 Ubiquitin [cytoplasm] + KLMA 60338 misf G6 [cytoplasm] | several | - | - | -
KLMA 60338 mature LDSV Arf1p Sec3p Sec5p Sec6p Sec8p Sec10p Sec15p Exo70p Exo84p Sec4p Chc1p Clc1p | H2O [cytoplasm] + GTP [cytoplasm] + KLMA 60338 mature[Golgi] [Golgi] → H+ [cytoplasm] + phosphate [cytoplasm] + GDP [cytoplasm] + KLMA_60338_folding [cell envelope] | several | - | - | -
r_1416_3_fwd_complex_formation | KLMA_60338_folding [cell envelope] → r 1416 3 fwd complex [cytoplasm] | several | - | - | -
r_1416_3_rvs_complex_formation | KLMA_60338_folding [cell envelope] → r 1416 3 rvs complex [cytoplasm] | several | - | - | -
r_1417_2_fwd_complex_formation | KLMA_60338_folding [cell envelope] → r 1417 2 fwd complex [cytoplasm] | several | - | - | -
r_1417_2_rvs_complex_formation | KLMA_60338_folding [cell envelope] → r 1417 2 rvs complex [cytoplasm] | several | - | - | -
r_1418_5_fwd_complex_formation | KLMA_60338_folding [cell envelope] → r 1418 5 fwd complex [cytoplasm] | several | - | - | -
r_1418_5_rvs_complex_formation | KLMA_60338_folding [cell envelope] → r 1418 5 rvs complex [cytoplasm] | several | - | - | -
r_1423_4_fwd_complex_formation | KLMA_60338_folding [cell envelope] → r 1423 4 fwd complex [cytoplasm] | several | - | - | -
r_1423_4_rvs_complex_formation | KLMA_60338_folding [cell envelope] → r 1423 4 rvs complex [cytoplasm] | several | - | - | -
r_1424_5_fwd_complex_formation | KLMA_60338_folding [cell envelope] → r 1424 5 fwd complex [cytoplasm] | several | - | - | -
r_1424_5_rvs_complex_formation | KLMA_60338_folding [cell envelope] → r 1424 5 rvs complex [cytoplasm] | several | - | - | -
r_1432_3_fwd_complex_formation | KLMA_60338_folding [cell envelope] → r 1432 3 fwd complex [cytoplasm] | several | - | - | -
r_1432_3_rvs_complex_formation | KLMA_60338_folding [cell envelope] → r 1432 3 rvs complex [cytoplasm] | several | - | - | -
r_1449_3_fwd_complex_formation | KLMA_60338_folding [cell envelope] → r 1449 3 fwd complex [cytoplasm] | several | - | - | -
r_1449_3_rvs_complex_formation | KLMA_60338_folding [cell envelope] → r 1449 3 rvs complex [cytoplasm] | several | - | - | -
r_1466_3_fwd_complex_formation | KLMA_60338_folding [cell envelope] → r 1466 3 fwd complex [cytoplasm] | several | - | - | -
r_1466_3_rvs_complex_formation | KLMA_60338_folding [cell envelope] → r 1466 3 rvs complex [cytoplasm] | several | - | - | -
Importing KLMA_60357 into m | KLMA 60357 peptide [cytoplasm] → KLMA 60357 peptide [mitochondrion] | several | - | - | -
export KLMA_60357 subunit from m | KLMA 60357 subunit [mitochondrion] → KLMA 60357 subunit [cytoplasm] | several | - | - | -
KLMA_60361 Signal peptidase | H2O [cytoplasm] + KLMA 60361 translocate 3 [cytoplasm] → KLMA_60361 [endoplasmic reticulum] + KLMA_60361_sp [endoplasmic reticulum] | several | - | - | -
KLMA_60361_ERNG_NG_OSTC_complex ER N-glycosylation | 3 Glucose(3)Mannose(9)GlucoseNAc(2)-PP-dolichol [endoplasmic reticulum] + KLMA_60361 [endoplasmic reticulum] → 3 dolichyl phosphate[endoplasmic reticulum] + KLMA_60361_G3M9 [endoplasmic reticulum] | several | - | - | -
KLMA_60361_export sp to cytosol | KLMA_60361_sp [endoplasmic reticulum] → KLMA 60361 sp [cytoplasm] | several | - | - | -
KLMA_60361_M9_Survaliancecplx formation of misfoled protein_Yos9p_Hrd1p_Hrd3p | 8 Ubiquitin for Transfer [cytoplasm] + KLMA_60361_M9_misf_G5 [endoplasmic reticulum] → 8 Ubiquitin [cytoplasm] + KLMA 60361 M9 misf G6 [cytoplasm] | several | - | - | -
KLMA 60361 M9 ERAD sec Dsk2p Rad23p Png1p Uba1p complex | KLMA 60361 M9 misf G6 [cytoplasm] → 6 N-acetyl-alpha-D-glucosamine 1-phosphate [cytoplasm] + 21 D-mannose [endoplasmic reticulum] + KLMA 60361 misfolding [cytoplasm] | several | - | - | -
KLMA 60361 M8 GNG G4 mature LDSV Arf1p Sec3p Sec5p Sec6p Sec8p Sec10p Sec15p Exo70p Exo84p Sec4p Chc1p Clc1p | H2O [cytoplasm] + GTP [cytoplasm] + KLMA 60361 M8 GNG G4 mature[Golgi] [Golgi] → H+ [cytoplasm] + phosphate [cytoplasm] + GDP [cytoplasm] + KLMA_60361_folding [cell envelope] | several | - | - | -
r_1349_complex_formation | KLMA_60361_folding [cell envelope] → r 1349 complex [cytoplasm] | several | - | - | -
sec_Gup1p_complex_formation | KLMA_60361_folding [cell envelope] → sec_Gup1p_complex [endoplasmic reticulum membrane] | several | - | - | -
KLMA_60370 Signal peptidase | H2O [cytoplasm] + KLMA 60370 translocate 3 [cytoplasm] → KLMA_60370 [endoplasmic reticulum] + KLMA_60370_sp [endoplasmic reticulum] | several | - | - | -
KLMA_60370_export sp to cytosol | KLMA_60370_sp [endoplasmic reticulum] → KLMA 60370 sp [cytoplasm] | several | - | - | -
KLMA_60370_Survaliancecplx formation of misfoled protein_Yos9p_Hrd1p_Hrd3p | 8 Ubiquitin for Transfer [cytoplasm] + KLMA_60370_misf_G5 [endoplasmic reticulum] → 8 Ubiquitin [cytoplasm] + KLMA 60370 misf G6 [cytoplasm] | several | - | - | -
KLMA 60370 mature LDSV Arf1p Sec3p Sec5p Sec6p Sec8p Sec10p Sec15p Exo70p Exo84p Sec4p Chc1p Clc1p | H2O [cytoplasm] + GTP [cytoplasm] + KLMA 60370 mature[Golgi] [Golgi] → H+ [cytoplasm] + phosphate [cytoplasm] + GDP [cytoplasm] + KLMA_60370_folding [cell envelope] | several | - | - | -
r_1388_fwd_complex_formation | KLMA_60370_folding [cell envelope] → r 1388 fwd complex [cytoplasm] | several | - | - | -
r_1388_rvs_complex_formation | KLMA_60370_folding [cell envelope] → r 1388 rvs complex [cytoplasm] | several | - | - | -
Importing KLMA_60393 into m | KLMA 60393 peptide [cytoplasm] → KLMA 60393 peptide [mitochondrion] | several | - | - | -
export KLMA_60393 subunit from m | KLMA 60393 subunit [mitochondrion] → KLMA 60393 subunit [cytoplasm] | several | - | - | -
Importing KLMA_60401 into p | KLMA 60401 peptide [cytoplasm] → KLMA 60401 peptide [peroxisome] | several | - | - | -
export KLMA_60401 subunit from p | KLMA 60401 subunit [peroxisome] → KLMA 60401 subunit [cytoplasm] | several | - | - | -
KLMA_60414 Signal peptidase | H2O [cytoplasm] + KLMA 60414 translocate 3 [cytoplasm] → KLMA_60414 [endoplasmic reticulum] + KLMA_60414_sp [endoplasmic reticulum] | several | - | - | -
KLMA_60414_export sp to cytosol | KLMA_60414_sp [endoplasmic reticulum] → KLMA 60414 sp [cytoplasm] | several | - | - | -
KLMA_60414_Survaliancecplx formation of misfoled protein_Yos9p_Hrd1p_Hrd3p | 8 Ubiquitin for Transfer [cytoplasm] + KLMA_60414_misf_G5 [endoplasmic reticulum] → 8 Ubiquitin [cytoplasm] + KLMA 60414 misf G6 [cytoplasm] | several | - | - | -
KLMA 60414 mature LDSV Arf1p Sec3p Sec5p Sec6p Sec8p Sec10p Sec15p Exo70p Exo84p Sec4p Chc1p Clc1p | H2O [cytoplasm] + GTP [cytoplasm] + KLMA 60414 mature[Golgi] [Golgi] → H+ [cytoplasm] + phosphate [cytoplasm] + GDP [cytoplasm] + KLMA_60414_folding [cell envelope] | several | - | - | -
r_1310_2_fwd_complex_formation | KLMA_60414_folding [cell envelope] → r 1310 2 fwd complex [cytoplasm] | several | - | - | -
r_1310_2_rvs_complex_formation | KLMA_60414_folding [cell envelope] → r 1310 2 rvs complex [cytoplasm] | several | - | - | -
r_1360_2_fwd_complex_formation | KLMA_60414_folding [cell envelope] → r 1360 2 fwd complex [cytoplasm] | several | - | - | -
r_1360_2_rvs_complex_formation | KLMA_60414_folding [cell envelope] → r 1360 2 rvs complex [cytoplasm] | several | - | - | -
r_1478_3_fwd_complex_formation | KLMA_60414_folding [cell envelope] → r 1478 3 fwd complex [cytoplasm] | several | - | - | -
r_1478_3_rvs_complex_formation | KLMA_60414_folding [cell envelope] → r 1478 3 rvs complex [cytoplasm] | several | - | - | -
KLMA_60417 Signal peptidase | H2O [cytoplasm] + KLMA 60417 translocate 3 [cytoplasm] → KLMA_60417 [endoplasmic reticulum] + KLMA_60417_sp [endoplasmic reticulum] | several | - | - | -
KLMA_60417_ERNG_NG_OSTC_complex ER N-glycosylation | Glucose(3)Mannose(9)GlucoseNAc(2)-PP-dolichol [endoplasmic reticulum] + KLMA_60417 [endoplasmic reticulum] → dolichyl phosphate[endoplasmic reticulum] + KLMA_60417_G3M9 [endoplasmic reticulum] | several | - | - | -
KLMA_60417_export sp to cytosol | KLMA_60417_sp [endoplasmic reticulum] → KLMA 60417 sp [cytoplasm] | several | - | - | -
KLMA_60417_M9_Survaliancecplx formation of misfoled protein_Yos9p_Hrd1p_Hrd3p | 8 Ubiquitin for Transfer [cytoplasm] + KLMA_60417_M9_misf_G5 [endoplasmic reticulum] → 8 Ubiquitin [cytoplasm] + KLMA 60417 M9 misf G6 [cytoplasm] | several | - | - | -
KLMA 60417 M9 ERAD sec Dsk2p Rad23p Png1p Uba1p complex | KLMA 60417 M9 misf G6 [cytoplasm] → 2 N-acetyl-alpha-D-glucosamine 1-phosphate [cytoplasm] + 7 D-mannose [endoplasmic reticulum] + KLMA 60417 misfolding [cytoplasm] | several | - | - | -
KLMA 60417 M8 GNG G4 mature GLER COPI formation Arf1p Gea1p Gea2p Rer1p Erd2p Cop1p Sec26p Sec27p Sec21p Ret2p Sec28p Ret3p | 2 H2O [cytoplasm] + 2 GTP [cytoplasm] + KLMA 60417 M8 GNG G4 mature[Golgi] [Golgi] → 2 H+ [cytoplasm] + 2 phosphate [cytoplasm] + 2 GDP [cytoplasm] + KLMA 60417 M8 GNG G4 mature COPI G1 [cytoplasm] | several | - | - | -
KLMA 60417 M8 GNG G4 mature GLER COPI uncoating and fission Rer1p Ret2p Cop1p Sec27p Sec21p Bet1p | KLMA 60417 M8 GNG G4 mature COPI G1 [cytoplasm] → KLMA_60417_mature [endoplasmic reticulum] | several | - | - | -
KLMA_60419_Post_translation_PSTB_sec_Get1_Get2_complex | KLMA 60419 translocate 2 [cytoplasm] → KLMA_60419 [endoplasmic reticulum] | several | - | - | -
KLMA 60419 GPI G6 OG M1 M9 ERADM sec Sbh1p Sss1p Ssh1p Cdc48p Ubx2p Ufd1p Npl4p complex | 8 Ubiquitin for Transfer [cytoplasm] + KLMA_60419_GPI_G6_OG_M1_M9_misf_G5 [endoplasmic reticulum] → 8 Ubiquitin [cytoplasm] + KLMA 60419 GPI G6 OG M1 M9 misf G6 [cytoplasm] | several | - | - | -
KLMA 60419 GPI G6 OG M1 M9 ERAD sec Dsk2p Rad23p Png1p Uba1p complex | KLMA 60419 GPI G6 OG M1 M9 misf G6 [cytoplasm] → 18 N-acetyl-alpha-D-glucosamine 1-phosphate [cytoplasm] + 64 D-mannose [endoplasmic reticulum] + KLMA 60419 misfolding [cytoplasm] | several | - | - | -
KLMA 60419 GPI G6 OG M1 M8 GNG G4 GOG G2 mature GLER COPI formation Arf1p Gea1p Gea2p Rer1p Erd2p Cop1p Sec26p Sec27p Sec21p Ret2p Sec28p Ret3p | 2 H2O [cytoplasm] + 2 GTP [cytoplasm] + KLMA 60419 GPI G6 OG M1 M8 GNG G4 GOG G2 mature[Golgi] [Golgi] → 2 H+ [cytoplasm] + 2 phosphate [cytoplasm] + 2 GDP [cytoplasm] + KLMA 60419 GPI G6 OG M1 M8 GNG G4 GOG G2 mature COPI G1 [cytoplasm] | several | - | - | -
KLMA 60419 GPI G6 OG M1 M8 GNG G4 GOG G2 mature GLER COPI uncoating and fission Rer1p Ret2p Cop1p Sec27p Sec21p Bet1p | KLMA 60419 GPI G6 OG M1 M8 GNG G4 GOG G2 mature COPI G1 [cytoplasm] → KLMA_60419_mature [endoplasmic reticulum] | several | - | - | -
KLMA_60420_Post_translation_PSTA_sec_BIP_NEFS_complex | 12 ATP [cytoplasm] + 12 H2O [cytoplasm] + KLMA 60420 translocate 3 [cytoplasm] → 12 H+ [cytoplasm] + 12 ADP [cytoplasm] + 12 phosphate [cytoplasm] + KLMA_60420 [endoplasmic reticulum] | several | - | - | -
KLMA_60420_DSB_Survaliancecplx formation of misfoled protein_Yos9p_Hrd1p_Hrd3p | 8 Ubiquitin for Transfer [cytoplasm] + KLMA_60420_DSB_misf_G5 [endoplasmic reticulum] → 8 Ubiquitin [cytoplasm] + KLMA 60420 DSB misf G6 [cytoplasm] | several | - | - | -
KLMA 60420 DSB mature transportFromGolgiToOthercompartment | KLMA 60420 DSB mature[Golgi] [Golgi] → KLMA 60420 folding [mitochondrion] | several | - | - | -
r_0034_fwd_complex_formation | KLMA 60420 folding [mitochondrion] → r 0034 fwd complex [cytoplasm] | several | - | - | -
r_0034_rvs_complex_formation | KLMA 60420 folding [mitochondrion] → r 0034 rvs complex [cytoplasm] | several | - | - | -
r_0169_3_complex_formation | KLMA 60420 folding [mitochondrion] → r 0169 3 complex [cytoplasm] | several | - | - | -
r_0170_3_complex_formation | KLMA 60420 folding [mitochondrion] → r 0170 3 complex [cytoplasm] | several | - | - | -
r_0607_complex_formation | KLMA 60420 folding [mitochondrion] → r 0607 complex [cytoplasm] | several | - | - | -
r_0608_complex_formation | KLMA 60420 folding [mitochondrion] → r 0608 complex [cytoplasm] | several | - | - | -
KLMA_60426 Signal peptidase | H2O [cytoplasm] + KLMA 60426 translocate 3 [cytoplasm] → KLMA_60426 [endoplasmic reticulum] + KLMA_60426_sp [endoplasmic reticulum] | several | - | - | -
KLMA_60426_ERNG_NG_OSTC_complex ER N-glycosylation | 3 Glucose(3)Mannose(9)GlucoseNAc(2)-PP-dolichol [endoplasmic reticulum] + KLMA_60426 [endoplasmic reticulum] → 3 dolichyl phosphate[endoplasmic reticulum] + KLMA_60426_G3M9 [endoplasmic reticulum] | several | - | - | -
KLMA_60426_export sp to cytosol | KLMA_60426_sp [endoplasmic reticulum] → KLMA 60426 sp [cytoplasm] | several | - | - | -
KLMA 60426 M9 ERADM sec Sbh1p Sss1p Ssh1p Cdc48p Ubx2p Ufd1p Npl4p complex | 8 Ubiquitin for Transfer [cytoplasm] + KLMA_60426_M9_misf_G5 [endoplasmic reticulum] → 8 Ubiquitin [cytoplasm] + KLMA 60426 M9 misf G6 [cytoplasm] | several | - | - | -
KLMA 60426 M9 ERAD sec Dsk2p Rad23p Png1p Uba1p complex | KLMA 60426 M9 misf G6 [cytoplasm] → 6 N-acetyl-alpha-D-glucosamine 1-phosphate [cytoplasm] + 21 D-mannose [endoplasmic reticulum] + KLMA 60426 misfolding [cytoplasm] | several | - | - | -
KLMA 60426 M8 GNG G4 mature GLER COPI formation Arf1p Gea1p Gea2p Rer1p Erd2p Cop1p Sec26p Sec27p Sec21p Ret2p Sec28p Ret3p | 2 H2O [cytoplasm] + 2 GTP [cytoplasm] + KLMA 60426 M8 GNG G4 mature[Golgi] [Golgi] → 2 H+ [cytoplasm] + 2 phosphate [cytoplasm] + 2 GDP [cytoplasm] + KLMA 60426 M8 GNG G4 mature COPI G1 [cytoplasm] | several | - | - | -
KLMA 60426 M8 GNG G4 mature GLER COPI uncoating and fission Rer1p Ret2p Cop1p Sec27p Sec21p Bet1p | KLMA 60426 M8 GNG G4 mature COPI G1 [cytoplasm] → KLMA_60426_mature [endoplasmic reticulum] | several | - | - | -
KLMA_60455 Signal peptidase | H2O [cytoplasm] + KLMA 60455 translocate 3 [cytoplasm] → KLMA_60455 [endoplasmic reticulum] + KLMA_60455_sp [endoplasmic reticulum] | several | - | - | -
KLMA_60455_OG_EROG_Pmt2p_Pmt5p_Pmt1p_Pmt6p_Pmt4p_Pmt3p_complex ER O-glycosylation | 2 dolichyl D-mannosyl phosphate [endoplasmic reticulum] + KLMA_60455 [endoplasmic reticulum] → 2 dolichyl phosphate[endoplasmic reticulum] + KLMA_60455_OG_M1 [endoplasmic reticulum] | several | - | - | -
KLMA_60455_OG_M1_ERNG_NG_OSTC_complex ER N-glycosylation | 6 Glucose(3)Mannose(9)GlucoseNAc(2)-PP-dolichol [endoplasmic reticulum] + KLMA_60455_OG_M1 [endoplasmic reticulum] → 6 dolichyl phosphate[endoplasmic reticulum] + KLMA_60455_OG_M1_G3M9 [endoplasmic reticulum] | several | - | - | -
KLMA_60455_export sp to cytosol | KLMA_60455_sp [endoplasmic reticulum] → KLMA 60455 sp [cytoplasm] | several | - | - | -
KLMA 60455 OG M1 M9 ERADM sec Sbh1p Sss1p Ssh1p Cdc48p Ubx2p Ufd1p Npl4p complex | 8 Ubiquitin for Transfer [cytoplasm] + KLMA_60455_OG_M1_M9_misf_G5 [endoplasmic reticulum] → 8 Ubiquitin [cytoplasm] + KLMA 60455 OG M1 M9 misf G6 [cytoplasm] | several | - | - | -
KLMA 60455 OG M1 M9 ERAD sec Dsk2p Rad23p Png1p Uba1p complex | KLMA 60455 OG M1 M9 misf G6 [cytoplasm] → 12 N-acetyl-alpha-D-glucosamine 1-phosphate [cytoplasm] + 44 D-mannose [endoplasmic reticulum] + KLMA 60455 misfolding [cytoplasm] | several | - | - | -
KLMA 60455 OG M1 M8 GNG G4 GOG G2 mature GLER COPI formation Arf1p Gea1p Gea2p Rer1p Erd2p Cop1p Sec26p Sec27p Sec21p Ret2p Sec28p Ret3p | 2 H2O [cytoplasm] + 2 GTP [cytoplasm] + KLMA 60455 OG M1 M8 GNG G4 GOG G2 mature[Golgi] [Golgi] → 2 H+ [cytoplasm] + 2 phosphate [cytoplasm] + 2 GDP [cytoplasm] + KLMA 60455 OG M1 M8 GNG G4 GOG G2 mature COPI G1 [cytoplasm] | several | - | - | -
KLMA 60455 OG M1 M8 GNG G4 GOG G2 mature GLER COPI uncoating and fission Rer1p Ret2p Cop1p Sec27p Sec21p Bet1p | KLMA 60455 OG M1 M8 GNG G4 GOG G2 mature COPI G1 [cytoplasm] → KLMA_60455_mature [endoplasmic reticulum] | several | - | - | -
KLMA_60457 Signal peptidase | H2O [cytoplasm] + KLMA 60457 translocate 3 [cytoplasm] → KLMA_60457 [endoplasmic reticulum] + KLMA_60457_sp [endoplasmic reticulum] | several | - | - | -
KLMA_60457_export sp to cytosol | KLMA_60457_sp [endoplasmic reticulum] → KLMA 60457 sp [cytoplasm] | several | - | - | -
KLMA_60457_Survaliancecplx formation of misfoled protein_Yos9p_Hrd1p_Hrd3p | 8 Ubiquitin for Transfer [cytoplasm] + KLMA_60457_misf_G5 [endoplasmic reticulum] → 8 Ubiquitin [cytoplasm] + KLMA 60457 misf G6 [cytoplasm] | several | - | - | -
KLMA 60457 mature GLER COPI formation Arf1p Gea1p Gea2p Rer1p Erd2p Cop1p Sec26p Sec27p Sec21p Ret2p Sec28p Ret3p | 2 H2O [cytoplasm] + 2 GTP [cytoplasm] + KLMA 60457 mature[Golgi] [Golgi] → 2 H+ [cytoplasm] + 2 phosphate [cytoplasm] + 2 GDP [cytoplasm] + KLMA 60457 mature COPI G1 [cytoplasm] | several | - | - | -
KLMA 60457 mature GLER COPI uncoating and fission Rer1p Ret2p Cop1p Sec27p Sec21p Bet1p | KLMA 60457 mature COPI G1 [cytoplasm] → KLMA_60457_mature [endoplasmic reticulum] | several | - | - | -
KLMA_60457_mature_GLER3_final demand | KLMA_60457_mature [endoplasmic reticulum] → KLMA_60457_folding [endoplasmic reticulum membrane] | several | - | - | -
r_0324_complex_formation | KLMA_60457_folding [endoplasmic reticulum membrane] → r 0324 complex [cytoplasm] | several | - | - | -
Importing KLMA_60462 into m | KLMA 60462 peptide [cytoplasm] → KLMA 60462 peptide [mitochondrion] | several | - | - | -
export KLMA_60462 subunit from m | KLMA 60462 subunit [mitochondrion] → KLMA 60462 subunit [cytoplasm] | several | - | - | -
KLMA_60465_Post_translation_PSTA_sec_BIP_NEFS_complex | 21 ATP [cytoplasm] + 21 H2O [cytoplasm] + KLMA 60465 translocate 3 [cytoplasm] → 21 H+ [cytoplasm] + 21 ADP [cytoplasm] + 21 phosphate [cytoplasm] + KLMA_60465 [endoplasmic reticulum] | several | - | - | -
KLMA_60465_Survaliancecplx formation of misfoled protein_Yos9p_Hrd1p_Hrd3p | 8 Ubiquitin for Transfer [cytoplasm] + KLMA_60465_misf_G5 [endoplasmic reticulum] → 8 Ubiquitin [cytoplasm] + KLMA 60465 misf G6 [cytoplasm] | several | - | - | -
KLMA 60465 mature LDSV Arf1p Sec3p Sec5p Sec6p Sec8p Sec10p Sec15p Exo70p Exo84p Sec4p Chc1p Clc1p | H2O [cytoplasm] + GTP [cytoplasm] + KLMA 60465 mature[Golgi] [Golgi] → H+ [cytoplasm] + phosphate [cytoplasm] + GDP [cytoplasm] + KLMA_60465_folding [cell envelope] | several | - | - | -
r_1384_3_complex_formation | KLMA_60465_folding [cell envelope] → r 1384 3 complex [cytoplasm] | several | - | - | -
Importing KLMA_60482 into m | KLMA 60482 peptide [cytoplasm] → KLMA 60482 peptide [mitochondrion] | several | - | - | -
export KLMA_60482 subunit from m | KLMA 60482 subunit [mitochondrion] → KLMA 60482 subunit [cytoplasm] | several | - | - | -
Importing KLMA_60493 into n | KLMA 60493 peptide [cytoplasm] → KLMA 60493 peptide [nucleus] | several | - | - | -
export KLMA_60493 subunit from n | KLMA 60493 subunit [nucleus] → KLMA 60493 subunit [cytoplasm] | several | - | - | -
KLMA_60506_Post_translation_PSTA_sec_BIP_NEFS_complex | 9 ATP [cytoplasm] + 9 H2O [cytoplasm] + KLMA 60506 translocate 3 [cytoplasm] → 9 H+ [cytoplasm] + 9 ADP [cytoplasm] + 9 phosphate [cytoplasm] + KLMA_60506 [endoplasmic reticulum] | several | - | - | -
KLMA_60506_ERADM_sec_Sbh1p_Sss1p_Ssh1p_Cdc48p_Ubx2p_Ufd1p_Npl4p_complex | 8 Ubiquitin for Transfer [cytoplasm] + KLMA_60506_misf_G5 [endoplasmic reticulum] → 8 Ubiquitin [cytoplasm] + KLMA 60506 misf G6 [cytoplasm] | several | - | - | -
KLMA 60506 mature GLER COPI formation Arf1p Gea1p Gea2p Rer1p Erd2p Cop1p Sec26p Sec27p Sec21p Ret2p Sec28p Ret3p | 2 H2O [cytoplasm] + 2 GTP [cytoplasm] + KLMA 60506 mature[Golgi] [Golgi] → 2 H+ [cytoplasm] + 2 phosphate [cytoplasm] + 2 GDP [cytoplasm] + KLMA 60506 mature COPI G1 [cytoplasm] | several | - | - | -
KLMA 60506 mature GLER COPI uncoating and fission Rer1p Ret2p Cop1p Sec27p Sec21p Bet1p | KLMA 60506 mature COPI G1 [cytoplasm] → KLMA_60506_mature [endoplasmic reticulum] | several | - | - | -
KLMA_60507_Post_translation_PSTA_sec_BIP_NEFS_complex | 20 ATP [cytoplasm] + 20 H2O [cytoplasm] + KLMA 60507 translocate 3 [cytoplasm] → 20 H+ [cytoplasm] + 20 ADP [cytoplasm] + 20 phosphate [cytoplasm] + KLMA_60507 [endoplasmic reticulum] | several | - | - | -
KLMA_60507_Survaliancecplx formation of misfoled protein_Yos9p_Hrd1p_Hrd3p | 8 Ubiquitin for Transfer [cytoplasm] + KLMA_60507_misf_G5 [endoplasmic reticulum] → 8 Ubiquitin [cytoplasm] + KLMA 60507 misf G6 [cytoplasm] | several | - | - | -
KLMA 60507 mature LDSV Arf1p Sec3p Sec5p Sec6p Sec8p Sec10p Sec15p Exo70p Exo84p Sec4p Chc1p Clc1p | H2O [cytoplasm] + GTP [cytoplasm] + KLMA 60507 mature[Golgi] [Golgi] → H+ [cytoplasm] + phosphate [cytoplasm] + GDP [cytoplasm] + KLMA_60507_folding [cell envelope] | several | - | - | -
r_1321_21_fwd_complex_formation | KLMA_60507_folding [cell envelope] → r 1321 21 fwd complex [cytoplasm] | several | - | - | -
r_1321_21_rvs_complex_formation | KLMA_60507_folding [cell envelope] → r 1321 21 rvs complex [cytoplasm] | several | - | - | -
r_1323_21_fwd_complex_formation | KLMA_60507_folding [cell envelope] → r 1323 21 fwd complex [cytoplasm] | several | - | - | -
r_1323_21_rvs_complex_formation | KLMA_60507_folding [cell envelope] → r 1323 21 rvs complex [cytoplasm] | several | - | - | -
r_1324_21_fwd_complex_formation | KLMA_60507_folding [cell envelope] → r 1324 21 fwd complex [cytoplasm] | several | - | - | -
r_1324_21_rvs_complex_formation | KLMA_60507_folding [cell envelope] → r 1324 21 rvs complex [cytoplasm] | several | - | - | -
r_1326_14_fwd_complex_formation | KLMA_60507_folding [cell envelope] → r 1326 14 fwd complex [cytoplasm] | several | - | - | -
r_1326_14_rvs_complex_formation | KLMA_60507_folding [cell envelope] → r 1326 14 rvs complex [cytoplasm] | several | - | - | -
r_1331_21_fwd_complex_formation | KLMA_60507_folding [cell envelope] → r 1331 21 fwd complex [cytoplasm] | several | - | - | -
r_1331_21_rvs_complex_formation | KLMA_60507_folding [cell envelope] → r 1331 21 rvs complex [cytoplasm] | several | - | - | -
r_1334_21_fwd_complex_formation | KLMA_60507_folding [cell envelope] → r 1334 21 fwd complex [cytoplasm] | several | - | - | -
r_1334_21_rvs_complex_formation | KLMA_60507_folding [cell envelope] → r 1334 21 rvs complex [cytoplasm] | several | - | - | -
r_1335_21_fwd_complex_formation | KLMA_60507_folding [cell envelope] → r 1335 21 fwd complex [cytoplasm] | several | - | - | -
r_1335_21_rvs_complex_formation | KLMA_60507_folding [cell envelope] → r 1335 21 rvs complex [cytoplasm] | several | - | - | -
r_1336_21_fwd_complex_formation | KLMA_60507_folding [cell envelope] → r 1336 21 fwd complex [cytoplasm] | several | - | - | -
r_1336_21_rvs_complex_formation | KLMA_60507_folding [cell envelope] → r 1336 21 rvs complex [cytoplasm] | several | - | - | -
r_1337_21_fwd_complex_formation | KLMA_60507_folding [cell envelope] → r 1337 21 fwd complex [cytoplasm] | several | - | - | -
r_1337_21_rvs_complex_formation | KLMA_60507_folding [cell envelope] → r 1337 21 rvs complex [cytoplasm] | several | - | - | -
r_1338_21_fwd_complex_formation | KLMA_60507_folding [cell envelope] → r 1338 21 fwd complex [cytoplasm] | several | - | - | -
r_1338_21_rvs_complex_formation | KLMA_60507_folding [cell envelope] → r 1338 21 rvs complex [cytoplasm] | several | - | - | -
r_1339_21_fwd_complex_formation | KLMA_60507_folding [cell envelope] → r 1339 21 fwd complex [cytoplasm] | several | - | - | -
r_1339_21_rvs_complex_formation | KLMA_60507_folding [cell envelope] → r 1339 21 rvs complex [cytoplasm] | several | - | - | -
r_1343_21_fwd_complex_formation | KLMA_60507_folding [cell envelope] → r 1343 21 fwd complex [cytoplasm] | several | - | - | -
r_1343_21_rvs_complex_formation | KLMA_60507_folding [cell envelope] → r 1343 21 rvs complex [cytoplasm] | several | - | - | -
r_1344_21_fwd_complex_formation | KLMA_60507_folding [cell envelope] → r 1344 21 fwd complex [cytoplasm] | several | - | - | -
r_1344_21_rvs_complex_formation | KLMA_60507_folding [cell envelope] → r 1344 21 rvs complex [cytoplasm] | several | - | - | -
r_1350_21_fwd_complex_formation | KLMA_60507_folding [cell envelope] → r 1350 21 fwd complex [cytoplasm] | several | - | - | -
r_1350_21_rvs_complex_formation | KLMA_60507_folding [cell envelope] → r 1350 21 rvs complex [cytoplasm] | several | - | - | -
r_1355_21_fwd_complex_formation | KLMA_60507_folding [cell envelope] → r 1355 21 fwd complex [cytoplasm] | several | - | - | -
r_1355_21_rvs_complex_formation | KLMA_60507_folding [cell envelope] → r 1355 21 rvs complex [cytoplasm] | several | - | - | -
r_1380_19_fwd_complex_formation | KLMA_60507_folding [cell envelope] → r 1380 19 fwd complex [cytoplasm] | several | - | - | -
r_1380_19_rvs_complex_formation | KLMA_60507_folding [cell envelope] → r 1380 19 rvs complex [cytoplasm] | several | - | - | -
r_1381_19_fwd_complex_formation | KLMA_60507_folding [cell envelope] → r 1381 19 fwd complex [cytoplasm] | several | - | - | -
r_1381_19_rvs_complex_formation | KLMA_60507_folding [cell envelope] → r 1381 19 rvs complex [cytoplasm] | several | - | - | -
r_1382_22_fwd_complex_formation | KLMA_60507_folding [cell envelope] → r 1382 22 fwd complex [cytoplasm] | several | - | - | -
r_1382_22_rvs_complex_formation | KLMA_60507_folding [cell envelope] → r 1382 22 rvs complex [cytoplasm] | several | - | - | -
r_1390_21_fwd_complex_formation | KLMA_60507_folding [cell envelope] → r 1390 21 fwd complex [cytoplasm] | several | - | - | -
r_1390_21_rvs_complex_formation | KLMA_60507_folding [cell envelope] → r 1390 21 rvs complex [cytoplasm] | several | - | - | -